Pathway: Glycerophospholipid metabolism - Idiomarina loihiensis L2TR
KEGG pathway ilo00564
Organism: Idiomarina loihiensis L2TR (Prokaryotes > Bacteria > other Gammaproteobacteria > Idiomarina)
Projected from a reference pathway through KEGG orthologs, so not all of it need apply to this organism.
Class: Metabolism > Lipid metabolism

[Phosphatidylethanolamine (PE) biosynthesis, PA => PS => PE (module M00093, complete in this genome)]
1. Phosphatidate => CDP-diacylglycerol. CTP + Phosphatidate <=> Diphosphate + CDP-diacylglycerol (R01799, EC 2.7.7.41). Catalysed by phosphatidate cytidylyltransferase: cdsA (IL0840).
2. CDP-diacylglycerol => Phosphatidylserine. CDP-diacylglycerol + L-Serine <=> CMP + Phosphatidylserine (R01800, EC 2.7.8.8). Catalysed by CDP-diacylglycerol---serine O-phosphatidyltransferase: IL1180.
3. Phosphatidylserine => Phosphatidylethanolamine. Phosphatidylserine <=> Phosphatidylethanolamine + CO2 (R02055, EC 4.1.1.65). Catalysed by phosphatidylserine decarboxylase: psd (IL2302).

[Further reactions]
- 1,2-Diacyl-sn-glycerol => Phosphatidate. ATP + 1,2-Diacyl-sn-glycerol <=> ADP + Phosphatidate (R02240, EC 2.7.1.107). Catalysed by diacylglycerol kinase (ATP): IL0089, dgkA (IL1651).
- Phosphatidylcholine => Choline phosphate + 1,2-Diacyl-sn-glycerol. Phosphatidylcholine + H2O <=> 1,2-Diacyl-sn-glycerol + Choline phosphate (R01312, EC 3.1.4.3). Catalysed by phospholipase C: plcC (IL2595).
- Phosphatidylcholine => 1-Acyl-sn-glycero-3-phosphocholine. Phosphatidylcholine + H2O <=> 1-Acyl-sn-glycero-3-phosphocholine + Fatty acid (R01315, EC 3.1.1.4). Catalysed by phospholipase A1/A2: IL2489.
- Phosphatidylcholine => 2-Acyl-sn-glycero-3-phosphocholine. Phosphatidylcholine + H2O <=> 2-Acyl-sn-glycero-3-phosphocholine + Fatty acid (R01316, EC 3.1.1.32). Catalysed by phospholipase A1/A2: IL2489.
- sn-Glycero-3-phosphocholine => sn-Glycerol 3-phosphate + Choline. sn-Glycero-3-phosphocholine + H2O <=> Choline + sn-Glycerol 3-phosphate (R01030, EC 3.1.4.46). Catalysed by glycerophosphoryl diester phosphodiesterase: glpQ (IL2162), ugpQ (IL2303).
- sn-Glycerol 3-phosphate <=> Glycerone phosphate. sn-Glycerol 3-phosphate + NAD+ <=> Glycerone phosphate + NADH + H+ (R00842, EC 1.1.1.94). Catalysed by glycerol-3-phosphate dehydrogenase (NAD(P)+): gpsA (IL0236).
- 1-Acyl-sn-glycerol 3-phosphate => Phosphatidate. Phosphatidate + CoA <=> 1-Acyl-sn-glycerol 3-phosphate + Acyl-CoA (R02241, EC 2.3.1.51). Catalysed by 1-acyl-sn-glycerol-3-phosphate acyltransferase: plsC (IL1952).
- sn-Glycerol 3-phosphate <=> Glycerone phosphate. sn-Glycerol 3-phosphate + NADP+ <=> Glycerone phosphate + NADPH + H+ (R00844, EC 1.1.1.94). Catalysed by glycerol-3-phosphate dehydrogenase (NAD(P)+): gpsA.
- sn-Glycerol 3-phosphate => 1-Acyl-sn-glycerol 3-phosphate. sn-Glycerol 3-phosphate + Acyl-CoA <=> 1-Acyl-sn-glycerol 3-phosphate + CoA (R00851, EC 2.3.1.15). Catalysed by glycerol-3-phosphate O-acyltransferase: plsB (IL0263).
- sn-Glycerol 3-phosphate => 1-Acyl-sn-glycerol 3-phosphate. Acyl phosphate + sn-Glycerol 3-phosphate <=> 1-Acyl-sn-glycerol 3-phosphate + Orthophosphate (R12241, EC 2.3.1.275). Catalysed by acyl phosphate:glycerol-3-phosphate acyltransferase: IL1969.
- Phosphatidylserine => 2-Acyl-sn-glycero-3-phosphoserine. Phosphatidylserine + H2O <=> 2-Acyl-sn-glycero-3-phosphoserine + Fatty acid (R04034, EC 3.1.1.32). Catalysed by phospholipase A1/A2: IL2489.
- Phosphatidylethanolamine => Ethanolamine phosphate + 1,2-Diacyl-sn-glycerol. Phosphatidylethanolamine + H2O <=> 1,2-Diacyl-sn-glycerol + Ethanolamine phosphate (R02052, EC 3.1.4.3). Catalysed by phospholipase C: plcC.
- Phosphatidylethanolamine => 1-Acyl-sn-glycero-3-phosphoethanolamine. Phosphatidylethanolamine + H2O <=> 1-Acyl-sn-glycero-3-phosphoethanolamine + Fatty acid (R02053, EC 3.1.1.4). Catalysed by phospholipase A1/A2: IL2489.
- sn-Glycero-3-phosphoethanolamine => Ethanolamine + sn-Glycerol 3-phosphate. sn-Glycero-3-phosphoethanolamine + H2O <=> Ethanolamine + sn-Glycerol 3-phosphate (R01470, EC 3.1.4.46). Catalysed by glycerophosphoryl diester phosphodiesterase: glpQ, ugpQ.
- Phosphatidylethanolamine => 2-Acyl-sn-glycero-3-phosphoethanolamine. Phosphatidylethanolamine + H2O <=> 2-Acyl-sn-glycero-3-phosphoethanolamine + Fatty acid (R02054, EC 3.1.1.32). Catalysed by phospholipase A1/A2: IL2489.
- CDP-diacylglycerol => Phosphatidylglycerophosphate. CDP-diacylglycerol + sn-Glycerol 3-phosphate <=> CMP + Phosphatidylglycerophosphate (R01801, EC 2.7.8.5). Catalysed by CDP-diacylglycerol---glycerol-3-phosphate 3-phosphatidyltransferase: pgsA (IL0652).
- Phosphatidylglycerophosphate => Phosphatidylglycerol. Phosphatidylglycerophosphate + H2O <=> Phosphatidylglycerol + Orthophosphate (R02029, EC 3.1.3.27). Catalysed by phosphatidylglycerophosphatase A: pgpA (IL2139).
- Phosphatidylglycerol => 1,2-Diacyl-sn-glycerol + 1,2-Diacyl-sn-glycerol. Phosphatidylglycerol + H2O <=> 1,2-Diacyl-sn-glycerol + sn-Glycerol 3-phosphate (R02027, EC 3.1.4.3). Catalysed by phospholipase C: plcC.
- Phosphatidylglycerol => Cardiolipin. Phosphatidylglycerol + Phosphatidylethanolamine <=> Cardiolipin + Ethanolamine (R11062, EC 2.7.8.-). Catalysed by cardiolipin synthase C: IL1444.

[Other genes on the map]
- pldB (IL2432): Lysophospholipase [K01048; EC 3.1.1.5]

[Modules complete in this genome]
- Phosphatidylethanolamine (PE) biosynthesis, PA => PS => PE (M00093)
